al2.chip20-batch13.240401_constrained (YahyaFarooqi/AntiGEM): Exchange and demand reactions
Organism: Bacillus subtilis subsp. subtilis str. 168
17 reactions.

Boundary reactions, extracellular space, leaves the system: Acetate; CO2; Succinate; Glycolate; H2O; Ammonium.

Boundary reactions, extracellular space, enters the system: Iron (Fe3+); D-Glucose; L-Glutamate; Calcium; Sulfate; L-Tryptophan; Potassium; Magnesium; O2; Phosphate.

Boundary reactions, extracellular space, closed by default: Citrate.